Unassigned in Bacillus subtilis QB928
Subsystem of AGORA2 Bacillus subtilis QB928, a genome-scale metabolic model of Bacillus subtilis QB928, version 2.01. It holds 6 reactions and 4 genes.

- H+ + Oxaloacetate → CO2 + Pyruvate in the cytosol. Oxaloacetate Decarboxylase (EC 1.1.1.38, 1.1.1.40, 4.1.1.-, 4.1.1.3), encoded by B657_RS12780.
- ATP + H+ + Propionate → Propinol adenylate + Diphosphate in the cytosol. Propanoate:CoA ligase (AMP-forming) irreversible, encoded by B657_RS15675.
- Propinol adenylate + CoA ⇌ AMP + H+ + Propanoyl-CoA in the cytosol. Propinol Adenylate:Coa Ligase (AMP-Forming) Ec:6.2.1.17 Ec:6.2.1.1, encoded by B657_RS15675.
- ATP + D-glycerate → 3-Phospho-D-glycerate + ADP + H+ in the cytosol. ATP:(R)-Glycerate 3-Phosphotransferase Ec:2.7.1.31, encoded by B657_RS21160.
- Isocitrate + NADP+ ⇌ oxalatosuccinate(3-) + H+ + NADPH in the cytosol. Isocitrate:NADP+ Oxidoreductase (Decarboxylating) Ec:1.1.1.42, encoded by B657_RS15380.
- oxalatosuccinate(3-) + H+ → 2-Oxoglutarate + CO2 in the cytosol. Oxalosuccinate:NADP+ Oxidoreductase (Decarboxylating) Ec:1.1.1.42, encoded by B657_RS15380.